Cardiolipin Biosynthesis CL(8:0/17:0/a-17:0/22:0) (SMP0224102)

Organism: Homo sapiens
Category: Metabolite Pathway / Metabolic

Description:
Cardiolipin (CL) is an important component of the inner mitochondrial membrane where it constitutes about 20% of the total lipid composition. It is essential for the optimal function of numerous enzymes that are involved in mitochondrial energy metabolism (Wikipedia). Cardiolipin biosynthesis occurs mainly in the mitochondria, but there also exists an alternative synthesis route for CDP-diacylglycerol that takes place in the endoplasmic reticulum. This second route may supplement this pathway. All membrane-localized enzymes are coloured dark green in the image. First, dihydroxyacetone phosphate (or glycerone phosphate) from glycolysis is used by the cytosolic enzyme glycerol-3-phosphate dehydrogenase [NAD(+)] to synthesize sn-glycerol 3-phosphate. Second, the mitochondrial outer membrane enzyme glycerol-3-phosphate acyltransferase esterifies an acyl-group to the sn-1 position of sn-glycerol 3-phosphate to form 1-acyl-sn-glycerol 3-phosphate (lysophosphatidic acid or LPA). Third, the enzyme 1-acyl-sn-glycerol-3-phosphate acyltransferase converts LPA into phosphatidic acid (PA or 1,2-diacyl-sn-glycerol 3-phosphate) by esterifying an acyl-group to the sn-2 position of the glycerol backbone. PA is then transferred to the inner mitochondrial membrane to continue cardiolipin synthesis. Fourth, magnesium-dependent phosphatidate cytidylyltransferase catalyzes the conversion of PA into CDP-diacylglycerol. Fifth, CDP-diacylglycerol--glycerol-3-phosphate 3-phosphatidyltransferase synthesizes phosphatidylglycerophosphate (PGP). Sixth, phosphatidylglycerophosphatase and protein-tyrosine phosphatase dephosphorylates PGP to form phosphatidylglycerol (PG). Last, cardiolipin synthase catalyzes the synthesis of cardiolipin by transferring a phosphatidyl group from a second CDP-diacylglycerol to PG. It requires a divalent metal cation cofactor.

References:
PMID 16678169, PMID 21173190, PMID 22409430, PMID 16460752, PMID 24549054, PMID 7772607, PMID 14702039, PMID 17974005